Pathway: Arginine and proline metabolism - Brachyspira hyodysenteriae WA1
KEGG pathway bhy00330
Organism: Brachyspira hyodysenteriae WA1 (Prokaryotes > Bacteria > Spirochaetota > Brachyspira)
Genes are placed on KEGG's reference pathway by orthology. The organism may not use every step.
Class: Metabolism > Amino acid metabolism

[Proline biosynthesis, glutamate => proline (module M00015, complete in this genome)]
1) L-Glutamate => L-Glutamyl 5-phosphate. ATP + L-Glutamate <=> ADP + L-Glutamyl 5-phosphate (R00239, EC 2.7.2.11). Catalysed by glutamate 5-kinase: proB (BHWA1_00686).
2) L-Glutamyl 5-phosphate => L-Glutamate 5-semialdehyde. L-Glutamate 5-semialdehyde + Orthophosphate + NADP+ <=> L-Glutamyl 5-phosphate + NADPH + H+ (R03313, EC 1.2.1.41). Catalysed by glutamate-5-semialdehyde dehydrogenase: proA (BHWA1_01073).
3) L-Glutamate 5-semialdehyde <=> (S)-1-Pyrroline-5-carboxylate. L-Glutamate 5-semialdehyde <=> (S)-1-Pyrroline-5-carboxylate + H2O (R03314). Non-enzymatic.
4) (S)-1-Pyrroline-5-carboxylate <=> L-Proline. L-Proline + NADP+ <=> (S)-1-Pyrroline-5-carboxylate + NADPH + H+ (R01251, EC 1.5.1.2). Catalysed by pyrroline-5-carboxylate reductase: proC (BHWA1_00689).

[Further reactions]
N4-Acetylaminobutanal => 4-Acetamidobutanoate. N4-Acetylaminobutanal + NAD+ + H2O <=> 4-Acetamidobutanoate + NADH + H+ (R05050, EC 1.2.1.3). Catalysed by aldehyde dehydrogenase (NAD+): ywdH (BHWA1_00568).
(S)-1-Pyrroline-5-carboxylate <=> L-Proline. L-Proline + NAD+ <=> (S)-1-Pyrroline-5-carboxylate + NADH + H+ (R01248, EC 1.5.1.2). Catalysed by pyrroline-5-carboxylate reductase: proC.
L-Arginine => L-Ornithine. L-Arginine + H2O <=> L-Ornithine + Urea (R00551, EC 3.5.3.1). Catalysed by arginase: rocF (BHWA1_01957).
4-Aminobutyraldehyde => 4-Aminobutanoate. 4-Aminobutyraldehyde + NADP+ + H2O <=> 4-Aminobutanoate + NADPH + H+ (R01986, EC 1.2.1.3). Catalysed by aldehyde dehydrogenase (NAD+): ywdH.
4-Aminobutyraldehyde => 4-Aminobutanoate. 4-Aminobutyraldehyde + NAD+ + H2O <=> 4-Aminobutanoate + NADH + H+ (R02549, EC 1.2.1.3). Catalysed by aldehyde dehydrogenase (NAD+): ywdH.
L-1-Pyrroline-3-hydroxy-5-carboxylate => Hydroxyproline. Hydroxyproline + NAD+ <=> L-1-Pyrroline-3-hydroxy-5-carboxylate + NADH + H+ (R03291, EC 1.5.1.2). Catalysed by pyrroline-5-carboxylate reductase: proC.
L-1-Pyrroline-3-hydroxy-5-carboxylate => Hydroxyproline. Hydroxyproline + NADP+ <=> L-1-Pyrroline-3-hydroxy-5-carboxylate + NADPH + H+ (R03293, EC 1.5.1.2). Catalysed by pyrroline-5-carboxylate reductase: proC.
L-erythro-4-Hydroxyglutamate => (4R)-4-Hydroxy-2-oxoglutarate. L-erythro-4-Hydroxyglutamate + 2-Oxoglutarate <=> (4R)-4-Hydroxy-2-oxoglutarate + L-Glutamate (R05052, EC 2.6.1.1). Catalysed by aspartate aminotransferase: aspC (BHWA1_00946), aspC (BHWA1_00947).

[Compounds on the reference map, across all species]
Peptide; S-Adenosyl-L-methionine; Pyruvate; L-Glutamate; Glyoxylate; L-Arginine; L-Ornithine; Urea; Putrescine; L-Proline; Agmatine; Sarcosine; p-Coumaroyl-CoA; Creatine; Spermidine; 4-Aminobutanoate; Feruloyl-CoA; 5-Aminopentanoate; N-Carbamoylputrescine; L-Aspartate 4-semialdehyde; Nitric oxide; 4-Aminobutyraldehyde; Guanidinoacetate; Spermine; D-Proline; Creatinine; Homocarnosine; 1,3-Diaminopropane; 4-Guanidinobutanoate; N-Carbamoylsarcosine; 5-Amino-2-oxopentanoic acid; S-Adenosylmethioninamine; Hydroxyproline; L-Glutamate 5-semialdehyde; N-Acetyl-L-glutamate 5-semialdehyde; Nopaline; Phosphocreatine; N-Methylhydantoin; 4-Guanidinobutanal; N-Acetylputrescine; 4-Acetamidobutanoate; 4-Guanidinobutanamide; Phosphoguanidinoacetate; L-Glutamyl 5-phosphate; N2-Succinyl-L-arginine; Norspermidine; N2-Succinyl-L-ornithine; 1-Pyrroline-2-carboxylate; 5-Guanidino-2-oxopentanoate; (S)-1-Pyrroline-5-carboxylate; Octopine; L-1-Pyrroline-3-hydroxy-5-carboxylate; trans-3-Hydroxy-L-proline; N-Succinyl-L-glutamate; N-Succinyl-L-glutamate 5-semialdehyde; N(omega)-Hydroxyarginine; N4-Acetylaminobutanal; L-4-Hydroxyglutamate semialdehyde; L-Arginine phosphate; (4R)-4-Hydroxy-2-oxoglutarate; L-erythro-4-Hydroxyglutamate; Feruloylputrescine; gamma-L-Glutamylputrescine; gamma-Glutamyl-gamma-aminobutyraldehyde; 4-(L-gamma-Glutamylamino)butanoate; Carboxyspermidine; Carboxynorspermidine; p-Coumaroylputrescine; cis-3-Hydroxy-L-proline; N1-(3-Aminopropyl)agmatine; N1-[(S)-3-amino-3-carboxypropyl]agmatine

[Modules complete in this genome]
Proline biosynthesis, glutamate => proline (M00015)

[Related pathways]
Citrate cycle (TCA cycle); Arginine biosynthesis; Alanine, aspartate and glutamate metabolism; Glycine, serine and threonine metabolism; Cysteine and methionine metabolism; Lysine degradation; beta-Alanine metabolism; D-Amino acid metabolism; Glutathione metabolism; Glyoxylate and dicarboxylate metabolism; Butanoate metabolism; Pantothenate and CoA biosynthesis
